Pathway: Metabolic pathways - Kutzneria buriramensis (part 2 of 5)
KEGG pathway kbr01100
Organism: Kutzneria buriramensis (Prokaryotes > Bacteria > Actinomycetota > Kutzneria)
Projected from a reference pathway through KEGG orthologs, so not all of it need apply to this organism.
Only part of this genome's gene assignments is listed here.

Serine biosynthesis, glycerate-3P => serine (module M00020, complete in this genome):
2. 3-Phosphonooxypyruvate <=> O-Phospho-L-serine. O-Phospho-L-serine + 2-Oxoglutarate <=> 3-Phosphonooxypyruvate + L-Glutamate (R04173, EC 2.6.1.52). Catalysed by phosphoserine aminotransferase: serC (Q4V65_22975).
3. O-Phospho-L-serine <=> L-Serine. O-Phospho-L-serine + H2O <=> L-Serine + Orthophosphate (R00582, EC 3.1.3.3). Catalysed by phosphoserine phosphatase: serB (Q4V65_18175).

C10-C20 isoprenoid biosynthesis, bacteria (module M00364, complete in this genome):
1. Dimethylallyl diphosphate + Isopentenyl diphosphate <=> Geranyl diphosphate. Dimethylallyl diphosphate + Isopentenyl diphosphate <=> Diphosphate + Geranyl diphosphate (R01658, EC 2.5.1.1). Catalysed by geranylgeranyl diphosphate synthase, type I: Q4V65_22685.
2. Geranyl diphosphate + Isopentenyl diphosphate <=> trans,trans-Farnesyl diphosphate. Geranyl diphosphate + Isopentenyl diphosphate <=> Diphosphate + trans,trans-Farnesyl diphosphate (R02003, EC 2.5.1.10). Catalysed by geranylgeranyl diphosphate synthase, type I: Q4V65_22685.
3. trans,trans-Farnesyl diphosphate + Isopentenyl diphosphate <=> Geranylgeranyl diphosphate. trans,trans-Farnesyl diphosphate + Isopentenyl diphosphate <=> Diphosphate + Geranylgeranyl diphosphate (R02061, EC 2.5.1.29). Catalysed by geranylgeranyl diphosphate synthase, type I: Q4V65_22685.

Adenine ribonucleotide biosynthesis, IMP => ADP,ATP (module M00049, complete in this genome):
1. IMP <=> N6-(1,2-Dicarboxyethyl)-AMP. Reaction R01135.
2. N6-(1,2-Dicarboxyethyl)-AMP <=> AMP. N6-(1,2-Dicarboxyethyl)-AMP <=> Fumarate + AMP (R01083, EC 4.3.2.2). Catalysed by adenylosuccinate lyase: purB.
3. AMP <=> ADP. ATP + AMP <=> 2 ADP (R00127, EC 2.7.4.3). Catalysed by adenylate kinase: Q4V65_29230.
4. ADP <=> ATP. ATP + NDP <=> ADP + Nucleoside triphosphate (R00331, EC 2.7.4.6). Catalysed by nucleoside-diphosphate kinase: ndk.

Polyamine biosynthesis, arginine => ornithine => putrescine (module M00134, complete in this genome):
1. L-Arginine <=> L-Ornithine. L-Arginine + H2O <=> L-Ornithine + Urea (R00551, EC 3.5.3.1). Catalysed by arginase: Q4V65_22920, Q4V65_33080. Alternatively: Reaction R13308 (ddaH), as in step 6 of module M00978.
2. L-Ornithine <=> Putrescine. L-Ornithine <=> Putrescine + CO2 (R00670, EC 4.1.1.17). Catalysed by ornithine decarboxylase: Q4V65_09030.

Pantothenate biosynthesis, valine/L-aspartate => pantothenate (module M00119, complete in this genome):
1. L-Valine <=> 3-Methyl-2-oxobutanoic acid. Reaction R01214.
2. 3-Methyl-2-oxobutanoic acid <=> 2-Dehydropantoate. 5,10-Methylenetetrahydrofolate + 3-Methyl-2-oxobutanoic acid + H2O <=> Tetrahydrofolate + 2-Dehydropantoate (R01226, EC 2.1.2.11). Catalysed by 3-methyl-2-oxobutanoate hydroxymethyltransferase: panB (Q4V65_20725).
3. 2-Dehydropantoate <=> (R)-Pantoate. Reaction R02472.
4. New starting compound: L-Aspartate <=> beta-Alanine. L-Aspartate <=> beta-Alanine + CO2 (R00489, EC 4.1.1.11, 4.1.1.15). Catalysed by aspartate 1-decarboxylase: panD (Q4V65_07340), panD (Q4V65_24015); glutamate decarboxylase: Q4V65_27090.
5. (R)-Pantoate + beta-Alanine <=> Pantothenate. ATP + (R)-Pantoate + beta-Alanine <=> AMP + Diphosphate + Pantothenate (R02473, EC 6.3.2.1). Catalysed by pantoate--beta-alanine ligase: panC (Q4V65_24020).

Coenzyme A biosynthesis, pantothenate => CoA (module M00120, complete in this genome):
1. Pantothenate <=> D-4'-Phosphopantothenate. ATP + Pantothenate <=> ADP + D-4'-Phosphopantothenate (R03018, EC 2.7.1.33). Catalysed by type I pantothenate kinase: coaA (Q4V65_24795).
2. D-4'-Phosphopantothenate <=> (R)-4'-Phosphopantothenoyl-L-cysteine. Reaction R04230 or R04231.
3. (R)-4'-Phosphopantothenoyl-L-cysteine <=> Pantetheine 4'-phosphate. Reaction R03269.
4. Pantetheine 4'-phosphate <=> Dephospho-CoA. ATP + Pantetheine 4'-phosphate <=> Diphosphate + Dephospho-CoA (R03035, EC 2.7.7.3). Catalysed by pantetheine-phosphate adenylyltransferase: coaD (Q4V65_33100).
5. Dephospho-CoA <=> CoA. ATP + Dephospho-CoA <=> ADP + CoA (R00130, EC 2.7.1.24). Catalysed by dephospho-CoA kinase: coaE (Q4V65_13110).

Galactose degradation, Leloir pathway, galactose => alpha-D-glucose-1P (module M00632, complete in this genome):
1. D-Galactose <=> alpha-D-Galactose. Reaction R10619.
2. alpha-D-Galactose <=> alpha-D-Galactose 1-phosphate. ATP + alpha-D-Galactose <=> ADP + alpha-D-Galactose 1-phosphate (R01092, EC 2.7.1.6). Catalysed by galactokinase: galK (Q4V65_35230).
3. alpha-D-Galactose 1-phosphate + UDP-glucose <=> UDP-alpha-D-galactose + D-Glucose 1-phosphate. UDP-glucose + alpha-D-Galactose 1-phosphate <=> D-Glucose 1-phosphate + UDP-alpha-D-galactose (R00955, EC 2.7.7.12). Catalysed by UDPglucose--hexose-1-phosphate uridylyltransferase: galT (Q4V65_22445).
4. UDP-alpha-D-galactose <=> UDP-glucose. UDP-glucose <=> UDP-alpha-D-galactose (R00291, EC 5.1.3.2). Catalysed by UDP-glucose 4-epimerase: Q4V65_28295, galE (Q4V65_35225).

Isoleucine biosynthesis, threonine => 2-oxobutanoate => isoleucine (module M00570, complete in this genome):
1. L-Threonine <=> 2-Oxobutanoate. L-Threonine <=> 2-Oxobutanoate + Ammonia (R00996, EC 4.3.1.19). Catalysed by threonine dehydratase: ilvA (Q4V65_21755).
2. 2-Oxobutanoate <=> (S)-2-Aceto-2-hydroxybutanoate. Pyruvate + 2-Oxobutanoate <=> (S)-2-Aceto-2-hydroxybutanoate + CO2 (R08648, EC 2.2.1.6). Catalysed by acetolactate synthase I/III small subunit: ilvN (Q4V65_32805).
3. (S)-2-Aceto-2-hydroxybutanoate => (R)-3-Hydroxy-3-methyl-2-oxopentanoate. Reaction R05069.
4. (R)-3-Hydroxy-3-methyl-2-oxopentanoate => (R)-2,3-Dihydroxy-3-methylpentanoate. Reaction R05068.
5. (R)-2,3-Dihydroxy-3-methylpentanoate <=> (S)-3-Methyl-2-oxopentanoic acid. (R)-2,3-Dihydroxy-3-methylpentanoate <=> (S)-3-Methyl-2-oxopentanoic acid + H2O (R05070, EC 4.2.1.9). Catalysed by dihydroxy-acid dehydratase: ilvD (Q4V65_32790).
6. (S)-3-Methyl-2-oxopentanoic acid <=> L-Isoleucine. Reaction R02199.

Leucine biosynthesis, 2-oxoisovalerate => 2-oxoisocaproate (module M00432, complete in this genome):
1. 3-Methyl-2-oxobutanoic acid + Acetyl-CoA <=> alpha-Isopropylmalate. alpha-Isopropylmalate + CoA <=> Acetyl-CoA + 3-Methyl-2-oxobutanoic acid + H2O (R01213, EC 2.3.3.13). Catalysed by 2-isopropylmalate synthase: leuA (Q4V65_24560), cimA (Q4V65_32855).
2. alpha-Isopropylmalate => (2R,3S)-3-Isopropylmalate. alpha-Isopropylmalate <=> 2-Isopropylmaleate + H2O (R03968, EC 4.2.1.33). Catalysed by 3-isopropylmalate/(R)-2-methylmalate dehydratase small subunit: Q4V65_41960. Then: (2R,3S)-3-Isopropylmalate <=> 2-Isopropylmaleate + H2O (R04001, EC 4.2.1.33). Catalysed by 3-isopropylmalate/(R)-2-methylmalate dehydratase small subunit: Q4V65_41960.
3. (2R,3S)-3-Isopropylmalate <=> 4-Methyl-2-oxopentanoate. Reaction R04426 then R01652.

dTDP-L-Rha biosynthesis, Glc-1P => dTDP-L-Rha (module M00793, complete in this genome):
1. D-Glucose 1-phosphate <=> dTDP-glucose. dTTP + D-Glucose 1-phosphate <=> Diphosphate + dTDP-glucose (R02328, EC 2.7.7.24). Catalysed by glucose-1-phosphate thymidylyltransferase: rfbA (Q4V65_28800).
2. dTDP-glucose <=> dTDP-4-oxo-6-deoxy-D-glucose. dTDP-glucose <=> dTDP-4-oxo-6-deoxy-D-glucose + H2O (R06513, EC 4.2.1.46). Catalysed by dTDP-glucose 4,6-dehydratase: rfbB (Q4V65_30560).
3. dTDP-4-oxo-6-deoxy-D-glucose <=> dTDP-4-dehydro-beta-L-rhamnose. Reaction R06514.
4. dTDP-4-dehydro-beta-L-rhamnose <=> dTDP-L-rhamnose. dTDP-L-rhamnose + NADP+ <=> dTDP-4-dehydro-beta-L-rhamnose + NADPH + H+ (R02777, EC 1.1.1.133). Catalysed by dTDP-4-dehydrorhamnose reductase: rfbD (Q4V65_30565).

Proline metabolism (module M00972, complete in this genome):
1. L-Ornithine <=> L-Glutamate 5-semialdehyde. L-Ornithine + 2-Oxoglutarate <=> L-Glutamate 5-semialdehyde + L-Glutamate (R00667, EC 2.6.1.13). Catalysed by ornithine--oxo-acid transaminase: rocD (Q4V65_13030).
2. L-Glutamate 5-semialdehyde <=> (S)-1-Pyrroline-5-carboxylate. L-Glutamate 5-semialdehyde <=> (S)-1-Pyrroline-5-carboxylate + H2O (R03314). Non-enzymatic.
3. (S)-1-Pyrroline-5-carboxylate <=> L-Proline. L-Proline + NAD+ <=> (S)-1-Pyrroline-5-carboxylate + NADH + H+ (R01248, EC 1.5.1.2). Catalysed by pyrroline-5-carboxylate reductase: proC (Q4V65_28280). Alternatively: L-Proline + NADP+ <=> (S)-1-Pyrroline-5-carboxylate + NADPH + H+ (R01251, EC 1.5.1.2). Catalysed by pyrroline-5-carboxylate reductase: proC.
4. L-Proline <=> (S)-1-Pyrroline-5-carboxylate. Reaction R01253.

Assimilatory sulfate reduction, sulfate => H2S (module M00176, complete in this genome):
1. Sulfate <=> Adenylyl sulfate. ATP + Sulfate <=> Diphosphate + Adenylyl sulfate (R00529, EC 2.7.7.4). Catalysed by bifunctional enzyme CysN/CysC: cysC (Q4V65_03570); sulfate adenylyltransferase subunit 1: Q4V65_15870; sulfate adenylyltransferase subunit 2: cysD (Q4V65_03565), cysD (Q4V65_15865), cysD (Q4V65_45315).
2. Adenylyl sulfate <=> 3'-Phosphoadenylyl sulfate. ATP + Adenylyl sulfate <=> ADP + 3'-Phosphoadenylyl sulfate (R00509, EC 2.7.1.25). Catalysed by bifunctional enzyme CysN/CysC: cysC.
3. 3'-Phosphoadenylyl sulfate <=> Sulfite. Reaction R02021.
4. Sulfite <=> Hydrogen sulfide. Reaction R00858 or R00859.

Pentose phosphate pathway (Pentose phosphate cycle) (module M00004, partly present):
1. beta-D-Glucose 6-phosphate <=> D-Glucono-1,5-lactone 6-phosphate. Reaction R02736 (zwf), as in step 1 of module M00006. Alternatively: Reaction R10907 (zwf), as in step 1 of module M00006.
2. D-Glucono-1,5-lactone 6-phosphate <=> 6-Phospho-D-gluconate. Reaction R02035 (pgl), as in step 2 of module M00006.
3. 6-Phospho-D-gluconate <=> D-Ribulose 5-phosphate. Reaction R01528 (gnd, gndA), as in step 3 of module M00006. Alternatively: Reaction R10221 (gnd, gndA), as in step 3 of module M00006.
4. D-Ribulose 5-phosphate <=> D-Xylulose 5-phosphate (R01529, EC 5.1.3.1). Catalysed by ribulose-phosphate 3-epimerase: rpe (Q4V65_09510).
5. From the product of step 3: D-Ribulose 5-phosphate <=> D-Ribose 5-phosphate. Reaction R01056.
6. D-Ribose 5-phosphate + D-Xylulose 5-phosphate <=> Sedoheptulose 7-phosphate + D-Glyceraldehyde 3-phosphate. Reaction R01641.
7. Sedoheptulose 7-phosphate + D-Glyceraldehyde 3-phosphate <=> D-Erythrose 4-phosphate + D-Fructose 6-phosphate (R08575, EC 2.2.1.2). Catalysed by transaldolase: tal (Q4V65_09280).
8. D-Erythrose 4-phosphate + D-Xylulose 5-phosphate <=> D-Fructose 6-phosphate + D-Glyceraldehyde 3-phosphate. Reaction R01067.
9. D-Fructose 6-phosphate <=> alpha-D-Glucose 6-phosphate. Reaction R13199.
10. alpha-D-Glucose 6-phosphate <=> beta-D-Glucose 6-phosphate. Reaction R02739.

PreQ1 biosynthesis, GTP => 7-Aminomethyl-7-deazaguanine (module M00988, partly present):
1. GTP <=> Formamidopyrimidine nucleoside triphosphate. GTP + H2O <=> Formamidopyrimidine nucleoside triphosphate (R00428, EC 3.5.4.16). Catalysed by GTP cyclohydrolase IA: folE (Q4V65_24070), folE (Q4V65_40020), folE (Q4V65_50760).
2. Formamidopyrimidine nucleoside triphosphate <=> 2,5-Diaminopyrimidine nucleoside triphosphate. Formamidopyrimidine nucleoside triphosphate + H2O <=> 2,5-Diaminopyrimidine nucleoside triphosphate + Formate (R05046, EC 3.5.4.16). Catalysed by GTP cyclohydrolase IA: folE.
3. 2,5-Diaminopyrimidine nucleoside triphosphate <=> 2,5-Diamino-6-(5'-triphosphoryl-3',4'-trihydroxy-2'-oxopentyl)-amino-4-oxopyrimidine (R05048, EC 3.5.4.16). Catalysed by GTP cyclohydrolase IA: folE.
4. 2,5-Diamino-6-(5'-triphosphoryl-3',4'-trihydroxy-2'-oxopentyl)-amino-4-oxopyrimidine <=> 7,8-Dihydroneopterin 3'-triphosphate. 7,8-Dihydroneopterin 3'-triphosphate + H2O <=> 2,5-Diamino-6-(5'-triphosphoryl-3',4'-trihydroxy-2'-oxopentyl)-amino-4-oxopyrimidine (R04639, EC 3.5.4.16). Catalysed by GTP cyclohydrolase IA: folE.
5. 7,8-Dihydroneopterin 3'-triphosphate <=> 6-Carboxy-5,6,7,8-tetrahydropterin. 7,8-Dihydroneopterin 3'-triphosphate + H2O <=> 6-Carboxy-5,6,7,8-tetrahydropterin + Acetaldehyde + Triphosphate (R09959, EC 4.1.2.50). Catalysed by 6-pyruvoyltetrahydropterin/6-carboxytetrahydropterin synthase: Q4V65_50755.
6. 6-Carboxy-5,6,7,8-tetrahydropterin <=> 7-Carboxy-7-carbaguanine. Reaction R10002.
7. 7-Carboxy-7-carbaguanine <=> 7-Cyano-7-carbaguanine. 2 ATP + Ammonia + 7-Carboxy-7-carbaguanine <=> 2 AMP + 2 Diphosphate + 7-Cyano-7-carbaguanine (R09978, EC 6.3.4.20). Catalysed by 7-cyano-7-deazaguanine synthase: queC (Q4V65_50770).
8. 7-Cyano-7-carbaguanine <=> 7-Aminomethyl-7-carbaguanine. Reaction R07605.

Shikimate pathway, phosphoenolpyruvate + erythrose-4P => chorismate (module M00022, partly present):
1. Phosphoenolpyruvate + D-Erythrose 4-phosphate <=> 2-Dehydro-3-deoxy-D-arabino-heptonate 7-phosphate. Phosphoenolpyruvate + D-Erythrose 4-phosphate + H2O <=> 2-Dehydro-3-deoxy-D-arabino-heptonate 7-phosphate + Orthophosphate (R01826, EC 2.5.1.54). Catalysed by 3-deoxy-7-phosphoheptulonate synthase: Q4V65_14615.
2. 2-Dehydro-3-deoxy-D-arabino-heptonate 7-phosphate <=> 3-Dehydroquinate. 2-Dehydro-3-deoxy-D-arabino-heptonate 7-phosphate <=> 3-Dehydroquinate + Orthophosphate (R03083, EC 4.2.3.4). Catalysed by 3-dehydroquinate synthase: aroB (Q4V65_09705).
3. 3-Dehydroquinate <=> 3-Dehydroshikimate. 3-Dehydroquinate <=> 3-Dehydroshikimate + H2O (R03084, EC 4.2.1.10). Catalysed by 3-dehydroquinate dehydratase II: aroQ (Q4V65_09700).
4. 3-Dehydroshikimate <=> Shikimate. Reaction R02413.
5. Shikimate <=> Shikimate 3-phosphate. Reaction R02412.
6. Shikimate 3-phosphate <=> 5-O-(1-Carboxyvinyl)-3-phosphoshikimate. Phosphoenolpyruvate + Shikimate 3-phosphate <=> Orthophosphate + 5-O-(1-Carboxyvinyl)-3-phosphoshikimate (R03460, EC 2.5.1.19). Catalysed by 3-phosphoshikimate 1-carboxyvinyltransferase: aroA (Q4V65_30840).
7. 5-O-(1-Carboxyvinyl)-3-phosphoshikimate <=> Chorismate. 5-O-(1-Carboxyvinyl)-3-phosphoshikimate <=> Chorismate + Orthophosphate (R01714, EC 4.2.3.5). Catalysed by chorismate synthase: aroC (Q4V65_09715).

Trehalose biosynthesis, D-glucose-1P => trehalose (module M00565, partly present):
1. D-Glucose 1-phosphate <=> ADP-glucose. ATP + D-Glucose 1-phosphate <=> Diphosphate + ADP-glucose (R00948, EC 2.7.7.27). Catalysed by glucose-1-phosphate adenylyltransferase: glgC (Q4V65_21270).
2. ADP-glucose <=> Amylose. Reaction R02421.
3. Amylose <=> Starch (R02110, EC 2.4.1.18). Catalysed by 1,4-alpha-glucan branching enzyme: glgB (Q4V65_32395).
4. Starch <=> Maltodextrin. Starch + n H2O <=> (n+1) Maltodextrin (R11261, EC 3.2.1.68). Catalysed by isoamylase: glgX (Q4V65_32485), glgX (Q4V65_41285).
5. Maltodextrin <=> 1-alpha-D-[(1->4)-alpha-D-Glucosyl](n-1)-alpha-D-glucopyranoside (R01824, EC 5.4.99.15). Catalysed by (1->4)-alpha-D-glucan 1-alpha-D-glucosylmutase: treY (Q4V65_41280).
6. 1-alpha-D-[(1->4)-alpha-D-Glucosyl](n-1)-alpha-D-glucopyranoside <=> alpha,alpha-Trehalose. 1-alpha-D-[(1->4)-alpha-D-Glucosyl](n-1)-alpha-D-glucopyranoside + H2O <=> alpha,alpha-Trehalose + Maltodextrin (R11256, EC 3.2.1.141). Catalysed by maltooligosyltrehalose trehalohydrolase: treZ (Q4V65_41275).

Siroheme biosynthesis, glutamyl-tRNA => siroheme (module M00846, partly present):
1. L-Glutamyl-tRNA(Glu) <=> (S)-4-Amino-5-oxopentanoate. Reaction R04109.
2. (S)-4-Amino-5-oxopentanoate <=> 5-Aminolevulinate. Reaction R02272.
3. 5-Aminolevulinate <=> Porphobilinogen. 2 5-Aminolevulinate <=> Porphobilinogen + 2 H2O (R00036, EC 4.2.1.24). Catalysed by porphobilinogen synthase: hemB (Q4V65_28380).
4. Porphobilinogen <=> Hydroxymethylbilane. 4 Porphobilinogen + H2O <=> Hydroxymethylbilane + 4 Ammonia (R00084, EC 2.5.1.61). Catalysed by hydroxymethylbilane synthase: hemC (Q4V65_28370).
5. Hydroxymethylbilane <=> Uroporphyrinogen III. Reaction R03165.
6. Uroporphyrinogen III <=> Precorrin 2. 2 S-Adenosyl-L-methionine + Uroporphyrinogen III <=> 2 S-Adenosyl-L-homocysteine + Precorrin 2 (R03194, EC 2.1.1.107). Catalysed by uroporphyrin-III C-methyltransferase / precorrin-2 dehydrogenase / sirohydrochlorin ferrochelatase: cobA (Q4V65_33770); uroporphyrin-III C-methyltransferase: cobA (Q4V65_16870).
7. Precorrin 2 <=> Sirohydrochlorin. Precorrin 2 + NAD+ <=> Sirohydrochlorin + NADH + H+ (R03947, EC 1.3.1.76). Catalysed by uroporphyrin-III C-methyltransferase / precorrin-2 dehydrogenase / sirohydrochlorin ferrochelatase: cobA.
8. Sirohydrochlorin <=> Siroheme. Siroheme + 2 H+ <=> Fe2+ + Sirohydrochlorin (R02864, EC 4.99.1.4). Catalysed by uroporphyrin-III C-methyltransferase / precorrin-2 dehydrogenase / sirohydrochlorin ferrochelatase: cobA.

Heme biosynthesis, bacteria, glutamyl-tRNA => coproporphyrin III => heme (module M00926, partly present):
1. L-Glutamyl-tRNA(Glu) <=> (S)-4-Amino-5-oxopentanoate. Reaction R04109.
2. (S)-4-Amino-5-oxopentanoate <=> 5-Aminolevulinate. Reaction R02272.
3. 5-Aminolevulinate <=> Porphobilinogen. Reaction R00036 (hemB), as in step 3 of module M00846.
4. Porphobilinogen <=> Hydroxymethylbilane. Reaction R00084 (hemC), as in step 4 of module M00846.
5. Hydroxymethylbilane <=> Uroporphyrinogen III. Reaction R03165.
6. Uroporphyrinogen III <=> Coproporphyrinogen III. Uroporphyrinogen III <=> Coproporphyrinogen III + 4 CO2 (R03197, EC 4.1.1.37). Catalysed by uroporphyrinogen decarboxylase: hemE (Q4V65_35760).
7. Coproporphyrinogen III <=> Coproporphyrin III. Coproporphyrinogen III + 3 Oxygen <=> Coproporphyrin III + 3 Hydrogen peroxide (R04178, EC 1.3.3.15). Catalysed by protoporphyrinogen/coproporphyrinogen III oxidase: hemG (Q4V65_35765).
8. Coproporphyrin III <=> Fe-coproporphyrin III. Reaction R11329.
9. Fe-coproporphyrin III <=> Heme. Fe-coproporphyrin III + 2 Hydrogen peroxide <=> Heme + 2 CO2 + 4 H2O (R11522, EC 1.3.98.5). Catalysed by hydrogen peroxide-dependent heme synthase: hemQ (Q4V65_35770).

NAD biosynthesis, tryptophan => quinolinate => NAD (module M00912, partly present):
1. L-Tryptophan <=> L-Formylkynurenine. Reaction R00678.
2. L-Formylkynurenine <=> L-Kynurenine. L-Formylkynurenine + H2O <=> Formate + L-Kynurenine (R01959, EC 3.5.1.9). Catalysed by arylformamidase: Q4V65_06665.
3. L-Kynurenine <=> 3-Hydroxy-L-kynurenine. Reaction R01960.
4. 3-Hydroxy-L-kynurenine <=> 3-Hydroxyanthranilate. 3-Hydroxy-L-kynurenine + H2O <=> 3-Hydroxyanthranilate + L-Alanine (R02668, EC 3.7.1.3). Catalysed by kynureninase: kynU (Q4V65_07870).
5. 3-Hydroxyanthranilate <=> 2-Amino-3-carboxymuconate semialdehyde. Reaction R02665.
6. 2-Amino-3-carboxymuconate semialdehyde <=> Quinolinate. Quinolinate + H2O <=> 2-Amino-3-carboxymuconate semialdehyde (R04293). Non-enzymatic.
7. Quinolinate <=> Nicotinate D-ribonucleotide. Nicotinate D-ribonucleotide + Diphosphate + CO2 <=> Quinolinate + 5-Phospho-alpha-D-ribose 1-diphosphate (R03348, EC 2.4.2.19). Catalysed by nicotinate-nucleotide pyrophosphorylase (carboxylating): nadC (Q4V65_34540).
8. Nicotinate D-ribonucleotide <=> Deamino-NAD+. ATP + Nicotinate D-ribonucleotide <=> Diphosphate + Deamino-NAD+ (R03005, EC 2.7.7.18). Catalysed by nicotinate-nucleotide adenylyltransferase: nadD (Q4V65_16060).
9. Deamino-NAD+ <=> NAD+. ATP + Deamino-NAD+ + Ammonia <=> AMP + Diphosphate + NAD+ (R00189, EC 6.3.1.5). Catalysed by NAD+ synthase: nadE (Q4V65_45505).

Guanine ribonucleotide biosynthesis, IMP => GDP,GTP (module M00050, partly present):
1. IMP <=> Xanthosine 5'-phosphate. Reaction R01130.
2. Xanthosine 5'-phosphate <=> GMP. ATP + Xanthosine 5'-phosphate + Ammonia <=> AMP + Diphosphate + GMP (R01230, EC 6.3.5.2). Catalysed by GMP synthase (glutamine-hydrolysing): guaA (Q4V65_29540). Alternatively: ATP + Xanthosine 5'-phosphate + L-Glutamine + H2O <=> AMP + Diphosphate + GMP + L-Glutamate (R01231, EC 6.3.5.2). Catalysed by GMP synthase (glutamine-hydrolysing): guaA.
3. GMP <=> GDP. ATP + GMP <=> ADP + GDP (R00332, EC 2.7.4.8). Catalysed by guanylate kinase: gmk (Q4V65_09610).
4. GDP <=> GTP. ATP + GDP <=> ADP + GTP (R00330, EC 2.7.4.6). Catalysed by nucleoside-diphosphate kinase: ndk.

Deoxyribonucleotide biosynthesis, ADP/GDP/CDP/UDP => dATP/dGTP/dCTP/dUTP (module M00053, partly present):
1. ADP <=> dADP. Reaction R02017.
2. dADP <=> dATP. ATP + dADP <=> ADP + dATP (R01137, EC 2.7.4.6). Catalysed by nucleoside-diphosphate kinase: ndk.
3. New starting compound: GDP <=> dGDP. Reaction R02019.
4. dGDP <=> dGTP. ATP + dGDP <=> ADP + dGTP (R01857, EC 2.7.4.6). Catalysed by nucleoside-diphosphate kinase: ndk.
5. New starting compound: CDP <=> dCDP. Reaction R02024.
6. dCDP <=> dCTP. ATP + dCDP <=> ADP + dCTP (R02326, EC 2.7.4.6). Catalysed by nucleoside-diphosphate kinase: ndk.
7. New starting compound: UDP <=> dUDP. Reaction R02018.
8. dUDP <=> dUTP. Reaction R02331 (ndk), as in step 2 of module M00938.

F420 biosynthesis, archaea (module M00378, partly present):
1. 5-Amino-6-(1-D-ribitylamino)uracil <=> 5-Amino-5-(4-hydroxybenzyl)-6-(D-ribitylimino)-5,6-dihydrouracil. 5-Amino-6-(1-D-ribitylamino)uracil + L-Tyrosine + S-Adenosyl-L-methionine <=> 5-Amino-5-(4-hydroxybenzyl)-6-(D-ribitylimino)-5,6-dihydrouracil + Iminoglycine + L-Methionine + 5'-Deoxyadenosine (R12161, EC 2.5.1.147). Catalysed by FO synthase: Q4V65_29970.
2. 5-Amino-5-(4-hydroxybenzyl)-6-(D-ribitylimino)-5,6-dihydrouracil <=> 7,8-Didemethyl-8-hydroxy-5-deazariboflavin. 5-Amino-5-(4-hydroxybenzyl)-6-(D-ribitylimino)-5,6-dihydrouracil + S-Adenosyl-L-methionine <=> 7,8-Didemethyl-8-hydroxy-5-deazariboflavin + Ammonia + L-Methionine + 5'-Deoxyadenosine (R12162, EC 4.3.1.32). Catalysed by FO synthase: Q4V65_29970.
3. New starting compound: (2S)-2-Phospholactate <=> (2S)-Lactyl-2-diphospho-5'-guanosine. (2S)-2-Phospholactate + GTP <=> (2S)-Lactyl-2-diphospho-5'-guanosine + Diphosphate (R09397, EC 2.7.7.68). Catalysed by 2-phospho-L-lactate/phosphoenolpyruvate guanylyltransferase: cofC (Q4V65_32925).
4. (2S)-Lactyl-2-diphospho-5'-guanosine + 7,8-Didemethyl-8-hydroxy-5-deazariboflavin <=> Coenzyme F420-0. 7,8-Didemethyl-8-hydroxy-5-deazariboflavin + (2S)-Lactyl-2-diphospho-5'-guanosine <=> Coenzyme F420-0 + GMP (R09398, EC 2.7.8.28). Catalysed by LPPG:FO 2-phospho-L-lactate transferase: cofD (Q4V65_30645).
5. Coenzyme F420-0 <=> Coenzyme F420-1. Reaction R09399.
6. Coenzyme F420-1 <=> Coenzyme F420. Reaction R09400.

Histidine degradation, histidine => N-formiminoglutamate => glutamate (module M00045, partly present):
1. L-Histidine <=> Urocanate. L-Histidine <=> Urocanate + Ammonia (R01168, EC 4.3.1.3). Catalysed by histidine ammonia-lyase: hutH (Q4V65_31010).
2. Urocanate <=> 4-Imidazolone-5-propanoate. 4-Imidazolone-5-propanoate <=> Urocanate + H2O (R02914, EC 4.2.1.49). Catalysed by urocanate hydratase: hutU (Q4V65_31015).
3. 4-Imidazolone-5-propanoate <=> N-Formimino-L-glutamate. 4-Imidazolone-5-propanoate + H2O <=> N-Formimino-L-glutamate (R02288, EC 3.5.2.7). Catalysed by imidazolonepropionase: hutI (Q4V65_31030).
4. N-Formimino-L-glutamate <=> N-Formyl-L-glutamate. Reaction R02286.
5. N-Formyl-L-glutamate <=> L-Glutamate. Reaction R00525.

Propanoyl-CoA metabolism, propanoyl-CoA => succinyl-CoA (module M00741, partly present):
1. Propanoyl-CoA <=> (S)-Methylmalonyl-CoA. ATP + Propanoyl-CoA + HCO3- <=> ADP + Orthophosphate + (S)-Methylmalonyl-CoA (R01859, EC 6.4.1.3). Catalysed by acetyl-CoA/propionyl-CoA/long-chain acyl-CoA carboxylase, biotin carboxylase, biotin carboxyl carrier protein: Q4V65_30380.
2. (S)-Methylmalonyl-CoA <=> (R)-Methylmalonyl-CoA. (R)-Methylmalonyl-CoA <=> (S)-Methylmalonyl-CoA (R02765, EC 5.1.99.1). Catalysed by methylmalonyl-CoA/ethylmalonyl-CoA epimerase: mce (Q4V65_32175).
3. (R)-Methylmalonyl-CoA <=> Succinyl-CoA (R00833, EC 5.4.99.2). Catalysed by methylmalonyl-CoA mutase: Q4V65_42285.

Thiamine biosynthesis, archaea, AIR (+ NAD+) => TMP/TPP (module M00896, partly present):
1. Glycine + NAD+ <=> ADP-5-ethyl-4-methylthiazole-2-carboxylate. Reaction R12026.
2. ADP-5-ethyl-4-methylthiazole-2-carboxylate <=> 2-(2-Carboxy-4-methylthiazol-5-yl)ethyl phosphate. Reaction R10711.
3. New starting compound: Aminoimidazole ribotide <=> 4-Amino-2-methyl-5-(phosphooxymethyl)pyrimidine. Aminoimidazole ribotide + S-Adenosyl-L-methionine <=> 4-Amino-2-methyl-5-(phosphooxymethyl)pyrimidine + 5'-Deoxyadenosine + L-Methionine + Formate + CO (R03472, EC 4.1.99.17). Catalysed by phosphomethylpyrimidine synthase: thiC (Q4V65_23435).
4. 4-Amino-2-methyl-5-(phosphooxymethyl)pyrimidine <=> 4-Amino-5-hydroxymethyl-2-methylpyrimidine diphosphate. ATP + 4-Amino-2-methyl-5-(phosphooxymethyl)pyrimidine <=> ADP + 4-Amino-5-hydroxymethyl-2-methylpyrimidine diphosphate (R04509, EC 2.7.4.7). Catalysed by hydroxymethylpyrimidine/phosphomethylpyrimidine kinase: thiD (Q4V65_23440).
5. 4-Amino-5-hydroxymethyl-2-methylpyrimidine diphosphate + 2-(2-Carboxy-4-methylthiazol-5-yl)ethyl phosphate <=> Thiamin monophosphate. 4-Amino-5-hydroxymethyl-2-methylpyrimidine diphosphate + 2-(2-Carboxy-4-methylthiazol-5-yl)ethyl phosphate <=> Thiamin monophosphate + Diphosphate + CO2 (R10712, EC 2.5.1.3). Catalysed by thiamine-phosphate pyrophosphorylase: thiE (Q4V65_23475).
6. Thiamin monophosphate <=> Thiamin diphosphate. Reaction R00617.

Thiamine salvage pathway, HMP/HET => TMP (module M00899, partly present):
1. 5-(2-Hydroxyethyl)-4-methylthiazole <=> 4-Methyl-5-(2-phosphooxyethyl)thiazole. Reaction R04448.
2. New starting compound: 4-Amino-5-hydroxymethyl-2-methylpyrimidine <=> 4-Amino-2-methyl-5-(phosphooxymethyl)pyrimidine. ATP + 4-Amino-5-hydroxymethyl-2-methylpyrimidine <=> ADP + 4-Amino-2-methyl-5-(phosphooxymethyl)pyrimidine (R03471, EC 2.7.1.49). Catalysed by hydroxymethylpyrimidine/phosphomethylpyrimidine kinase: thiD.
3. 4-Amino-2-methyl-5-(phosphooxymethyl)pyrimidine <=> 4-Amino-5-hydroxymethyl-2-methylpyrimidine diphosphate. Reaction R04509 (thiD), as in step 4 of module M00896.
4. 4-Amino-5-hydroxymethyl-2-methylpyrimidine diphosphate + 4-Methyl-5-(2-phosphooxyethyl)thiazole <=> Thiamin monophosphate. 4-Amino-5-hydroxymethyl-2-methylpyrimidine diphosphate + 4-Methyl-5-(2-phosphooxyethyl)thiazole <=> Diphosphate + Thiamin monophosphate (R03223, EC 2.5.1.3). Catalysed by thiamine-phosphate pyrophosphorylase: thiE.

Ergothioneine biosynthesis, bacteria, histidine => ergothioneine (module M01062, partly present):
1. L-Glutamate + L-Cysteine <=> gamma-L-Glutamyl-L-cysteine. Reaction R00894.
2. New starting compound: L-Histidine <=> Hercynine. L-Histidine + 3 S-Adenosyl-L-methionine + H+ <=> Hercynine + 3 S-Adenosyl-L-homocysteine (R01169, EC 2.1.1.44). Catalysed by L-histidine Nalpha-methyltransferase: egtD (Q4V65_41600).
3. gamma-L-Glutamyl-L-cysteine + Hercynine <=> gamma-L-Glutamyl-S-(hercyn-2-yl)-L-cysteine S-oxide. Hercynine + gamma-L-Glutamyl-L-cysteine + Oxygen <=> gamma-L-Glutamyl-S-(hercyn-2-yl)-L-cysteine S-oxide + H2O (R11013, EC 1.14.99.50). Catalysed by gamma-glutamyl hercynylcysteine S-oxide synthase: egtB (Q4V65_41590).
4. gamma-L-Glutamyl-S-(hercyn-2-yl)-L-cysteine S-oxide <=> S-(Hercyn-2-yl)-L-cysteine S-oxide. gamma-L-Glutamyl-S-(hercyn-2-yl)-L-cysteine S-oxide + H2O <=> S-(Hercyn-2-yl)-L-cysteine S-oxide + L-Glutamate (R11021, EC 3.5.1.118). Catalysed by gamma-glutamyl hercynylcysteine S-oxide hydrolase: egtC (Q4V65_41595).
5. S-(Hercyn-2-yl)-L-cysteine S-oxide <=> Ergothioneine. Reaction R11023.

Phenylalanine biosynthesis, chorismate => phenylpyruvate => phenylalanine (module M00024, partly present):
1. Chorismate <=> Prephenate (R01715, EC 5.4.99.5). Catalysed by chorismate mutase: aroH (Q4V65_39655).
2. Prephenate <=> Phenylpyruvate. Prephenate <=> Phenylpyruvate + H2O + CO2 (R01373, EC 4.2.1.51). Catalysed by prephenate dehydratase: pheA (Q4V65_25175).
3. Phenylpyruvate <=> L-Phenylalanine. Reaction R00694.

GABA (gamma-Aminobutyrate) shunt (module M00027, partly present):
1. L-Glutamate <=> 4-Aminobutanoate. L-Glutamate <=> 4-Aminobutanoate + CO2 (R00261, EC 4.1.1.15). Catalysed by glutamate decarboxylase: Q4V65_27090.
2. 4-Aminobutanoate <=> Succinate semialdehyde. 4-Aminobutanoate + 2-Oxoglutarate <=> Succinate semialdehyde + L-Glutamate (R01648, EC 2.6.1.19). Catalysed by 4-aminobutyrate aminotransferase / (S)-3-amino-2-methylpropionate transaminase / 5-aminovalerate transaminase: gabT (Q4V65_42610).
3. Succinate semialdehyde <=> Succinate. Reaction R00713 or R00714.

Polyamine biosynthesis, arginine => agmatine => putrescine => spermidine (module M00133, partly present):
1. L-Arginine <=> Agmatine. Reaction R00566.
2. Agmatine <=> Putrescine. Agmatine + H2O <=> Putrescine + Urea (R01157, EC 3.5.3.11). Catalysed by agmatinase: speB (Q4V65_27070).
3. New starting compound: S-Adenosyl-L-methionine <=> S-Adenosylmethioninamine. S-Adenosyl-L-methionine + H+ <=> S-Adenosylmethioninamine + CO2 (R00178, EC 4.1.1.50). Catalysed by S-adenosylmethionine decarboxylase: speD (Q4V65_09035).
4. S-Adenosylmethioninamine + Putrescine <=> Spermidine. Reaction R01920.

Glycogen degradation, glycogen => glucose-6P (module M00855, partly present):
1. Starch <=> D-Glucose 1-phosphate. Starch + Orthophosphate <=> Amylose + D-Glucose 1-phosphate (R02111, EC 2.4.1.1). Catalysed by glycogen phosphorylase: glgP (Q4V65_32420); 4-alpha-glucanotransferase: malQ (Q4V65_43005).
2. D-Glucose 1-phosphate <=> D-Glucose 6-phosphate (R08639, EC 5.4.2.2). Catalysed by phosphoglucomutase: pgm (Q4V65_35965).

dTDP-6-deoxy-D-allose biosynthesis (module M00794, partly present):
1. dTDP-4-oxo-6-deoxy-D-glucose <=> dTDP-4-oxo-6-deoxy-D-allose. Reaction R06437.
2. dTDP-4-oxo-6-deoxy-D-allose <=> dTDP-6-deoxy-D-allose. dTDP-6-deoxy-D-allose + NAD+ <=> dTDP-4-oxo-6-deoxy-D-allose + NADH + H+ (R06438, EC 1.1.1.364). Catalysed by dTDP-4-dehydro-6-deoxy-alpha-D-gulose 4-ketoreductase: Q4V65_32160. Alternatively: dTDP-6-deoxy-D-allose + NADP+ <=> dTDP-4-oxo-6-deoxy-D-allose + NADPH + H+ (R10573, EC 1.1.1.364). Catalysed by dTDP-4-dehydro-6-deoxy-alpha-D-gulose 4-ketoreductase: Q4V65_32160.

Zeaxanthin biosynthesis, lycopene => beta-carotene => zeaxanthin (module M01045, partly present):
1. Lycopene <=> gamma-Carotene (R05341, EC 5.5.1.19). Catalysed by lycopene beta-cyclase: Q4V65_06870.
2. gamma-Carotene <=> beta-Carotene (R03824, EC 5.5.1.19). Catalysed by lycopene beta-cyclase: Q4V65_06870.
3. beta-Carotene => beta-Cryptoxanthin. Reaction R07558.
4. beta-Cryptoxanthin => Zeaxanthin. Reaction R07559.

Further reactions:
  Acetoacetyl-[acp] <=> (3R)-3-Hydroxybutanoyl-[acyl-carrier protein]. (3R)-3-Hydroxybutanoyl-[acyl-carrier protein] + NADP+ <=> Acetoacetyl-[acp] + NADPH + H+ (R04533, EC 1.1.1.100). Catalysed by 3-oxoacyl-[acyl-carrier protein] reductase: Q4V65_05470, Q4V65_35155.
  3-Oxohexanoyl-[acp] <=> (3R)-3-Hydroxyhexanoyl-[acyl-carrier protein]. (3R)-3-Hydroxyhexanoyl-[acyl-carrier protein] + NADP+ <=> 3-Oxohexanoyl-[acp] + NADPH + H+ (R04953, EC 1.1.1.100). Catalysed by 3-oxoacyl-[acyl-carrier protein] reductase: Q4V65_05470, Q4V65_35155.
  3-Oxooctanoyl-[acp] <=> (3R)-3-Hydroxyoctanoyl-[acyl-carrier protein]. (3R)-3-Hydroxyoctanoyl-[acyl-carrier protein] + NADP+ <=> 3-Oxooctanoyl-[acp] + NADPH + H+ (R04536, EC 1.1.1.100). Catalysed by 3-oxoacyl-[acyl-carrier protein] reductase: Q4V65_05470, Q4V65_35155.
